One subsystem of mbry_add_from_modelseed_1 (xinlia/BuildGEM), a genome-scale metabolic model of Methylocystis bryophila: 13 reactions.
The model file names no subsystems; reactions are grouped by the subsystem or pathway that their identifiers have in BiGG, VMH, KEGG or MetaCyc, so a group may be only a fragment of its pathway.

1. phosphate:oxaloacetate carboxy-lyase (adding phosphate;phosphoenolpyruvate-forming), EC 4.1.1.31
   Phosphate + Oxaloacetate + H+ -> H2O + CO2 + Phosphoenolpyruvate  (cytosol)

2. ATP:pyruvate,phosphate phosphotransferase, EC 2.7.9.1
   ATP + Phosphate + Pyruvate <-> PPi + AMP + Phosphoenolpyruvate + 2 H+  (cytosol)

3. ATP:pyruvate,water phosphotransferase, EC 2.7.9.2
   H2O + ATP + Pyruvate <-> Phosphate + AMP + Phosphoenolpyruvate + 3 H+  (cytosol)

4. (R)-S-Lactoylglutathione methylglyoxal-lyase (isomerizing), EC 4.4.1.5
   (R)-S-Lactoylglutathione <-> GSH + 2-Oxopropanal  (cytosol)

5. (R)-S-Lactoylglutathione hydrolase, EC 3.1.2.6
   H2O + (R)-S-Lactoylglutathione -> D-Lactate + GSH + H+  (cytosol)

6. (S)-Malate:NADP+ oxidoreductase(oxaloacetate-decarboxylating), EC 1.1.1.40
   NADP + L-Malate <-> NADPH + CO2 + Pyruvate  (cytosol)

7. pyruvate:ubiquinone oxidoreductase, EC 1.2.5.1
   Ferricytochrome b1 + H2O + Pyruvate -> Ferrocytochrome b1 + CO2 + Acetate + 2 H+  (cytosol)

8. Acetyl-CoA:propanoate CoA-transferase, EC 2.8.3.1
   Propionate + Acetyl-CoA <-> Acetate + Propionyl-CoA  (cytosol)

9. ATP:acetate adenylyltransferase, EC 6.2.1.1
   ATP + Acetate <-> PPi + Acetyl adenylate  (cytosol)

10. acetyl adenylate:CoA acetyltransferase, EC 6.2.1.1
   Acetyl adenylate + CoA <-> AMP + Acetyl-CoA + H+  (cytosol)

11. NTP:pyruvate O2-phosphotransferase, EC 2.7.1.40
   Pyruvate + NTP -> Phosphoenolpyruvate + H+ + NDP  (cytosol)

12. (S)-Lactate:ferricytochrome-c 2-oxidoreductase, EC 1.1.2.3
   2 Cytochrome c3+ + L-Lactate -> 2 Cytochrome c2+ + Pyruvate + 2 H+  (cytosol)

13. Acetyl phosphate phosphohydrolase, EC 3.6.1.7
   H2O + Acetylphosphate -> Phosphate + Acetate + H+  (cytosol)

Subsystem: Pyruvate metabolism